# Vancomycin resistance - Alteromonas sp. Mex14
KEGG pathway altm01502
Organism: Alteromonas sp. Mex14 (Prokaryotes > Bacteria > other Gammaproteobacteria > Alteromonas)
The steps and any description are KEGG's general ones. This genome's genes are matched to them by orthology.
Only part of this genome's gene assignments is listed here.
Class: Human Diseases > Drug resistance: antimicrobial

Genes
* BM527_14185: phospho-N-acetylmuramoyl-pentapeptide-transferase [K01000; EC 2.7.8.13]
* murF (BM527_14190): UDP-N-acetylmuramoyl-tripeptide--D-alanyl-D-alanine ligase [K01929; EC 6.3.2.10]
